A KEGG organism pathway
Organism: Acetobacter pasteurianus IFO 3283-12 (Prokaryotes > Bacteria > Alphaproteobacteria > Acetobacter)
Projected from a reference pathway through KEGG orthologs, so not all of it need apply to this organism.
Only part of this genome's gene assignments is listed here.

[Reactions]
3-Chloro-2-methyldienelactone => 3-Chloro-2-methylmaleylacetate. 3-Chloro-2-methyldienelactone + H2O <=> 3-Chloro-2-methylmaleylacetate (R09220, EC 3.1.1.45). Catalysed by carboxymethylenebutenolidase: APA12_17850.
2-Chloro-5-methyl-cis-dienelactone => 2-Chloro-5-methylmaleylacetate. 2-Chloro-5-methyl-cis-dienelactone + H2O <=> 2-Chloro-5-methylmaleylacetate (R09222, EC 3.1.1.45). Catalysed by carboxymethylenebutenolidase: APA12_17850.

The pathway described above: Toluene degradation - Acetobacter pasteurianus IFO 3283-12
KEGG pathway apg00623
Class: Metabolism > Xenobiotics biodegradation and metabolism
